A KEGG organism pathway
Organism: Halomonas sp. A3H3 (Prokaryotes > Bacteria > other Gammaproteobacteria > Halomonas)
Derived from the reference map by orthology, which does not show that the pathway is active here.
Only part of this genome's gene assignments is listed here.

Reaction sequence 1 (genes listed for only part of it)
1) D-Glucose 1-phosphate => dTDP-glucose. dTTP + D-Glucose 1-phosphate <=> Diphosphate + dTDP-glucose (R02328, EC 2.7.7.24). Catalysed by glucose-1-phosphate thymidylyltransferase: rmlA (HALA3H3_990013).
2) dTDP-glucose => dTDP-4-oxo-6-deoxy-D-glucose. dTDP-glucose <=> dTDP-4-oxo-6-deoxy-D-glucose + H2O (R06513, EC 4.2.1.46). Catalysed by dTDP-glucose 4,6-dehydratase: rmlB (HALA3H3_990016).
3) dTDP-4-oxo-6-deoxy-D-glucose <=> dTDP-4-dehydro-beta-L-rhamnose (R06514, EC 5.1.3.13). Catalysed by dTDP-4-dehydrorhamnose 3,5-epimerase: rmlC (HALA3H3_30096), rmlC (HALA3H3_990012).
4) dTDP-4-dehydro-beta-L-rhamnose => dTDP-L-rhamnose. Reaction R02777.

Further reactions
- D-Glucose 1-phosphate <=> D-Glucose 6-phosphate (R08639, EC 5.4.2.2). Catalysed by phosphoglucomutase: pgm (HALA3H3_970027); phosphomannomutase / phosphoglucomutase: algC (HALA3H3_210138).
- myo-Inositol => 2,4,6/3,5-Pentahydroxycyclohexanone. myo-Inositol + NAD+ <=> 2,4,6/3,5-Pentahydroxycyclohexanone + NADH + H+ (R01183, EC 1.1.1.18). Catalysed by myo-inositol 2-dehydrogenase / D-chiro-inositol 1-dehydrogenase: iolG (HALA3H3_480012), idhA (HALA3H3_480020).
- D-Glucose => D-Glucose 6-phosphate. ATP + D-Glucose <=> ADP + D-Glucose 6-phosphate (R00299, EC 2.7.1.2). Catalysed by glucokinase: glk (HALA3H3_800110).

This pathway is Streptomycin biosynthesis - Halomonas sp. A3H3.
KEGG pathway haah00521
Class: Metabolism > Biosynthesis of other secondary metabolites

Streptomycin is an aminocyclitol-aminoglycoside antibiotic produced by Streptomyces griseus. Streptomycin consists of aminocyclitol (streptidine), 6-deoxyhexose (streptose), and N-methyl-L-glucosamine moieties, which are formed by independent biosynthetic pathways. All of the moieties are derived from D-glucose. The streptidine moiety is synthesized via myo-inositol, which is then oxidized at C-1 and transaminated to give scyllo-inosamine. After phosphorylation, the compound is transamidinated by arginine. The same procedure is repeated at the C-3 position. The streptose moiety is made from D-glucose via a dTDP-glucose pathway. The exact biosynthetic route for the N-methyl-L-glucosamine moiety is unknown, though the biosynthetic gene cluster have been proposed.

Modules complete in this genome
- dTDP-L-Rha biosynthesis, Glc-1P => dTDP-L-Rha (M00793)
